enterocyte_VMH (Anna-cell/mimeco): Taurine and hypotaurine metabolism
Organism: Homo sapiens
3 reactions and 4 genes.
The model file names no subsystems; reactions are grouped by the subsystem or pathway that their identifiers have in BiGG, VMH, KEGG or MetaCyc, so a group may be only a fragment of its pathway.

1. cysteine oxidase, EC 1.13.11.20
   O2 + L-cysteine → 2 H+ + 3-Sulfino-L-alanine  (cytosol)
   Genes: CDO1

2. cysteinesulfinic acid oxidase
   2 H+ + O2 + 2 3-Sulfino-L-alanine → 2 L-cysteate(1-)  (cytosol)

3. 3-Sulfoalanine carboxy-lyase, EC 4.1.1.15, 4.1.1.29
   H+ + L-cysteate(1-) → CO2 + Taurine  (cytosol)
   Genes: CSAD or GAD1 or GAD2 or GAD1